One subsystem of AGORA 1.03 Clostridium acetobutylicum ATCC 824, a genome-scale metabolic model of Clostridium acetobutylicum ATCC 824: 9 reactions and 7 genes.

reaction | equation | compartment | EC | gene rule | PMID
Adenosine Deaminase | Adenosine + Water + proton → Inosine + Ammonium | cytosol | 3.5.4.4 | g.602.peg.2402 | -
Purine-Nucleoside Phosphorylase (Inosine) | Inosine + hydrogenphosphate ⇌ Hypoxanthine + alpha-D-Ribose 1-phosphate | cytosol | 2.4.2.1, 2.4.2.15 | g.602.peg.1852 | -
Purine-Nucleoside Phosphorylase (Deoxyinosine) | Deoxyinosine + hydrogenphosphate ⇌ 2-Deoxy-D-ribose 1-phosphate + Hypoxanthine | cytosol | 2.4.2.1, 2.4.2.4 | g.602.peg.1852 | -
Purine-Nucleoside Phosphorylase (Deoxyadenosine) | 2-deoxyadenosine + hydrogenphosphate ⇌ 2-Deoxy-D-ribose 1-phosphate + Adenine | cytosol | 2.4.2.1 | g.602.peg.1852 | -
Purine-Nucleoside Phosphorylase (Deoxyguanosine) | Deoxyguanosine + hydrogenphosphate ⇌ 2-Deoxy-D-ribose 1-phosphate + Guanine | cytosol | 2.4.2.1, 2.4.2.4 | g.602.peg.1852 | -
Guanine Deaminase | Guanine + Water + proton → Ammonium + Xanthine | cytosol | 3.5.4.3 | g.602.peg.3009 or g.602.peg.2402 | -
Xanthine phosphoribosyltransferase, reversible | Diphosphate + Xanthosine 5-phosphate ⇌ 5-Phospho-alpha-D-ribose 1-diphosphate + Xanthine | cytosol | - | g.602.peg.2894 or g.602.peg.192 | -
Purine-Nucleoside Phosphorylase (Guanosine) | Guanosine + hydrogenphosphate ⇌ Guanine + alpha-D-Ribose 1-phosphate | cytosol | 2.4.2.1, 2.4.2.15 | g.602.peg.1852 | -
5-Nucleotidase (IMP) | Water + IMP → Inosine + hydrogenphosphate | cytosol | 3.1.3.5, 3.1.3.99 | g.602.peg.3866 or g.602.peg.1804 | -

Genes: g.602.peg.2402, g.602.peg.3009, g.602.peg.3866, g.602.peg.1804, g.602.peg.1852, g.602.peg.2894, g.602.peg.192

Subsystem: Purine catabolism